De Novo Triacylglycerol Biosynthesis TG(21:0/i-17:0/a-15:0) (SMP0035821, PW036723)

Organism: Homo sapiens
Category: Metabolic

Summary:
A triglyceride (TG, triacylglycerol, TAG, or triacylglyceride) is an ester derived from glycerol and three fatty acids. Triglycerides are the main constituents of body fat in humans and other animals, as well as vegetable fat. They are also present in the blood to enable the bidirectional transference of adipose fat and blood glucose from the liver, and are a major component of human skin oils. (Wikipedia) De novo biosynthesis of triglycerides is also known as the phosphatidic acid pathway, and it is mainly associated with the liver and adipose tissue. All membrane-localized enzymes are coloured dark green in the image. First, dihydroxyacetone phosphate (or glycerone phosphate) from glycolysis is used by the cytosolic enzyme glycerol-3-phosphate dehydrogenase [NAD(+)] to synthesize sn-glycerol 3-phosphate. Second, the mitochondrial outer membrane enzyme glycerol-3-phosphate acyltransferase esterifies an acyl-group to the sn-1 position of sn-glycerol 3-phosphate to form 1-acyl-sn-glycerol 3-phosphate (lysophosphatidic acid or LPA). The next three steps are localized to the endoplasmic reticulum membrane. The enzyme 1-acyl-sn-glycerol-3-phosphate acyltransferase converts LPA into phosphatidic acid (1,2-diacyl-sn-glycerol 3-phosphate) by esterifying an acyl-group to the sn-2 position of the glycerol backbone. Next, magnesium-dependent phosphatidate phosphatase catalyzes the conversion of phosphatidic acid into diacylglycerol. Last, the enzyme diacylglycerol O-acyltransferase synthesizes triacylglycerol from diacylglycerol and a fatty acyl-CoA.

Steps:
1. NADH + Dihydroxyacetone phosphate + Hydrogen Ion => NAD + Glycerol 3-phosphate; enzyme: Glycerol-3-phosphate dehydrogenase [NAD(+)], cytoplasmic (GPD1)
2. Heneicosanoyl-CoA + Glycerol 3-phosphate => Coenzyme A + LPA(21:0/0:0); enzyme: Glycerol-3-phosphate acyltransferase 1, mitochondrial (GPAM)
3. LPA(21:0/0:0) + Isoheptadecanoyl-CoA => Coenzyme A + PA(21:0/i-17:0); enzyme: 1-acyl-sn-glycerol-3-phosphate acyltransferase alpha (AGPAT1)
4. Water + PA(21:0/i-17:0) => DG(21:0/i-17:0/0:0) + Phosphate; enzyme: Phosphatidate phosphatase LPIN1 (LPIN1)
5. DG(21:0/i-17:0/0:0) + Anteisopentadecanoyl-CoA => Coenzyme A + TG(21:0/i-17:0/a-15:0); enzyme: Diacylglycerol O-acyltransferase 1 (DGAT1)

Linked pathways:
Glycolysis via Dihydroxyacetone phosphate

Proteins:
Glycerol-3-phosphate acyltransferase 1, mitochondrial (GPAM, Q9HCL2); Glycerol-3-phosphate dehydrogenase [NAD(+)], cytoplasmic (GPD1, P21695); 1-acyl-sn-glycerol-3-phosphate acyltransferase alpha (AGPAT1, Q99943); Diacylglycerol O-acyltransferase 1 (DGAT1, O75907); Phosphatidate phosphatase LPIN1 (LPIN1, Q14693)

Metabolites:
Anteisopentadecanoyl-CoA; Coenzyme A; DG(21:0/i-17:0/0:0); Dihydroxyacetone phosphate; Glycerol 3-phosphate; Heneicosanoyl-CoA; Hydrogen Ion; Isoheptadecanoyl-CoA; LPA(21:0/0:0); NAD; NADH; PA(21:0/i-17:0); Phosphate; TG(21:0/i-17:0/a-15:0); Water

References:
PMID 18238778, PMID 21873652, PMID 16214399, PMID 8944226, PMID 24549054, PMID 7772607, PMID 14702039, PMID 17974005